One subsystem of reconA (resendislab/Modeling_Heterogeneity_Cancer_Metabolism_MICOM), a genome-scale metabolic model of Homo sapiens: 46 reactions and 5 genes.

1. acetoacetate intracellular transport unknown mechanism
   acetoacetate [cytoplasm] ⇌ acetoacetate [peroxisome]
   Note: unknown mechanism NJ

2. fatty acid intracellular transport
   (7Z,10Z,13Z,16Z)-docosatetraenoyl-CoA(4-) [cytoplasm] ⇌ (7Z,10Z,13Z,16Z)-docosatetraenoyl-CoA(4-) [peroxisome]
   Note: interaction between peroxisomes and ER (some enzymes on the outer membrane) NJ

3. fatty acid intracellular transport
   arachidonoyl-CoA(4-) [cytoplasm] ⇌ arachidonoyl-CoA(4-) [peroxisome]
   Note: interaction between peroxisomes and ER (some enzymes on the outer membrane) NJ

4. CO2 peroxisomal transport
   carbon dioxide [cytoplasm] ⇌ carbon dioxide [peroxisome]

5. coenzyme A transport, peroxisomal
   coenzyme A(4-) [cytoplasm] ⇌ coenzyme A(4-) [peroxisome]

6. esterification of butyrylcoa to butyrylcarnitine for transport
   (R)-carnitine + butyryl-CoA(4-) ⇌ coenzyme A(4-) + O-butanoylcarnitine  (peroxisome)
   Genes: CROT
   Evidence: PMID 11356164, 2005
   Note: crot shows activity for C6 to C10 fatty acylcoa, however some amont of activity for short chain fattyacylcoa also. The exit from peroxisomes can also be at the hexanoylcoa stage which is more frequently observed.however some levels of activity is also seen at the bytyrylcoa stage.

7. transport of bytyrylcarnitine from peroxisomes
   O-butanoylcarnitine [peroxisome] ⇌ O-butanoylcarnitine [cytoplasm]
   Genes: SLC25A20
   Note: should be noted that shortchain acylcarnitines are freely permeable accross membrane

8. esterification of of hexanoylcoa for transport  into cytosol
   (R)-carnitine + hexanoyl-CoA(4-) ⇌ coenzyme A(4-) + O-hexanoylcarnitine  (peroxisome)
   Genes: CROT
   Evidence: PMID 2005

9. transport of hexanoylcarnitine into cytosol
   O-hexanoylcarnitine [peroxisome] ⇌ O-hexanoylcarnitine [cytoplasm]
   Genes: SLC25A20
   Note: short and medium chain acylcarnitines are also freely permeable accros the membrane.

10. carnitine-acetylcarnitine carrier, peroxisomal
   (R)-carnitine [cytoplasm] + O-acetyl-L-carnitine [peroxisome] → O-acetyl-L-carnitine [cytoplasm] + (R)-carnitine [peroxisome]
   Genes: CRAT

11. reversible transport of  L-Carnitine in peroxisome
   (R)-carnitine [cytoplasm] ⇌ (R)-carnitine [peroxisome]
   Note: added during gap filling.

12. FADH2 transporter, peroxisomal
   FADH2(2-) [cytoplasm] ⇌ FADH2(2-) [peroxisome]
   Note: most likely NOT physiological - detailed information about the peroxisomal transporters has not yet been achieved - this transport is most likely dependent on a concomitant energy consuming reaction (human ABC peroxisomal transporters: PEX family - check in future for new research articles describing biochemistry and stoichiometry) NJ

13. FAD transporter, peroxisomal
   FAD [cytoplasm] ⇌ FAD [peroxisome]
   Note: most likely NOT physiological - detailed information about the peroxisomal transporters has not yet been achieved - this transport is most likely dependent on a concomitant energy consuming reaction (human ABC peroxisomal transporters: PEX family - check in future for new research articles describing biochemistry and stoichiometry) NJ

14. bile acid intracellular transport
   glycocholate [peroxisome] ⇌ glycocholate [cytoplasm]
   Note: unknown mechanism, however bile acids need to be secreted out of the cell NJ

15. glyoxylate transport, peroxisomal
   glyoxylate [cytoplasm] ⇌ glyoxylate [peroxisome]
   Evidence: PMID 15240345

16. glycolate transport into peroxisome
   glycolate [cytoplasm] → glycolate [peroxisome]
   Evidence: PMID 15240345

17. glycine passive transport to peroxisome
   glycine [cytoplasm] ⇌ glycine [peroxisome]
   Evidence: PMID 15240345

18. hydrogen peroxide peroxisomal transport via diffusion
   hydrogen peroxide [cytoplasm] ⇌ hydrogen peroxide [peroxisome]
   Evidence: PMID 2989289

19. H2O transport, peroxisomal
   water [cytoplasm] ⇌ water [peroxisome]

20. hdd2coa intracellular transport
   (E)-hexadec-2-enoyl-CoA(4-) [cytoplasm] ⇌ (E)-hexadec-2-enoyl-CoA(4-) [peroxisome]
   Note: unknown mechanism NJ

21. Hydroxymethylglutaryl-CoA reversible peroxisomal transport
   (3S)-3-hydroxy-3-methylglutaryl-CoA [cytoplasm] ⇌ (3S)-3-hydroxy-3-methylglutaryl-CoA [peroxisome]
   Evidence: PMID 14713247

22. hydroxypyruate transport, peroxisomal
   3-hydroxypyruvate [cytoplasm] ⇌ 3-hydroxypyruvate [peroxisome]
   Evidence: PMID 12185464

23. H transporter, peroxisome
   proton [cytoplasm] ⇌ proton [peroxisome]

24. Isopentenyl diphosphate transport (peroxisome), EC 5.3.3.2
   isopentenyl diphosphate(3-) [peroxisome] ⇌ isopentenyl diphosphate(3-) [cytoplasm]
   Evidence: PMID 11111079

25. NADH transporter, peroxisome
   NADH(2-) [cytoplasm] → NADH(2-) [peroxisome]
   Note: diffusion - but unidirectional uptake into ER (to avoid loops w/ NAD/NADP) NJ

26. NADPH transporter, peroxisome
   NADPH(4-) [cytoplasm] → NADPH(4-) [peroxisome]
   Evidence: PMID 10521434
   Note: diffusion - unidirectional to avoid NADP/NAD loops w/ free hydrogens NJ

27. NADP transporter, peroxisome
   NADP(3-) [peroxisome] → NADP(3-) [cytoplasm]
   Evidence: PMID 10521434
   Note: diffusion - unidirectional to avoid NADP/NAD loops w/ potential for free H NJ

28. ammonia peroxisomal transport
   ammonium [cytoplasm] ⇌ ammonium [peroxisome]

29. O2  transport, peroxisomal
   dioxygen [cytoplasm] ⇌ dioxygen [peroxisome]

30. fatty acid intracellular transport
   octanoyl-CoA(4-) [cytoplasm] ⇌ octanoyl-CoA(4-) [peroxisome]
   Note: interaction between peroxisomes and ER (some enzymes on the outer membrane) NJ

31. oxalate transport out of peroxisome
   oxalate(2-) [peroxisome] → oxalate(2-) [cytoplasm]
   Evidence: PMID 15240345

32. Phosphate transporter, peroxisome
   hydrogenphosphate [cytoplasm] ⇌ hydrogenphosphate [peroxisome]

33. Diphosphate transporter, peroxisome
   diphosphate(3-) [cytoplasm] ⇌ diphosphate(3-) [peroxisome]

34. pristanal peroxisomal transport
   Pristanal c [peroxisome] ⇌ Pristanal c [cytoplasm]
   Evidence: PMID 11591435
   Note: Mechanism not known, see PMID 11591435 for justification. NJ

35. prist peroxisomal transport
   pristanic acid [peroxisome] ⇌ pristanic acid [cytoplasm]
   Evidence: PMID 11591435
   Note: Mechanism not known, see PMID 11591435 for justification. NJ

36. L-serine transport, peroxisomal
   L-serine [cytoplasm] ⇌ L-serine [peroxisome]
   Evidence: PMID 10347152

37. lipid, flip-flop intracellular transport
   3alpha,7alpha,12alpha-trihydroxy-5beta-cholestan-26-oic acid [mitochondrion] ⇌ 3alpha,7alpha,12alpha-trihydroxy-5beta-cholestan-26-oic acid [peroxisome]
   Evidence: PMID 12840657
   Note: cholesterol precursor, transport by "diffusion" -> actually beleived to be flip-flop mechanism (PMID: 12840657). NJ

38. MCT 1 Transport reaction
   (R)-mevalonate [cytoplasm] ⇌ (R)-mevalonate [peroxisome]
   Genes: SLC16A1
   Evidence: PMID 17180682

39. Postulated transport reaction
   choloyl-CoA(4-) [peroxisome] ⇌ choloyl-CoA(4-) [cytoplasm]
   Evidence: PMID 10884298, 6469982

40. Facilitated diffusion
   (R)-carnitine [cytoplasm] + O-linoelaidylcarnitine [peroxisome] → (R)-carnitine [peroxisome] + O-linoelaidylcarnitine [cytoplasm]
   Evidence: PMID 14598172, 1735445, 18406340, 1988962, 2351134, 2355017, 6361812, 7892212, 8132483

41. Facilitated diffusion
   (R)-carnitine [cytoplasm] + C20:4 carnitine [endoplasmic reticulum] ⇌ C20:4 carnitine [cytoplasm] + (R)-carnitine [endoplasmic reticulum]
   Evidence: PMID 14598172, 1735445, 18406340, 1988962, 2351134, 2355017, 6361812, 7892212, 8132483

42. Postulated transport reaction, EC 6.2.1.3
   propionyl-CoA(4-) [cytoplasm] ⇌ propionyl-CoA(4-) [peroxisome]
   Evidence: PMID 8584017

43. ATP-binding Cassette (ABC) TCDB:3.A.1.203.3
   water [cytoplasm] + ATP(4-) [cytoplasm] + linoleoyl-CoA [cytoplasm] → ADP(3-) [cytoplasm] + proton [cytoplasm] + hydrogenphosphate [cytoplasm] + linoleoyl-CoA [peroxisome]
   Genes: ABCD1
   Evidence: PMID 18619829

44. transport of palmitoylcoa into peroxisomes
   water [cytoplasm] + ATP(4-) [cytoplasm] + palmitoyl-CoA(4-) [cytoplasm] → ADP(3-) [cytoplasm] + proton [cytoplasm] + hydrogenphosphate [cytoplasm] + palmitoyl-CoA(4-) [peroxisome]
   Genes: ABCD1
   Evidence: PMID 17039367, 18854420
   Note: however palmitic acid is more favourable for mitochondrial beta oxidation

45. Lactate transport
   (S)-lactate [peroxisome] → (S)-lactate [cytoplasm]
   Note: for regeneration of nad in peroxisomes, for providing nad to the beta oxidation

46. transport of NAD into peroxisome
   NAD(1-) [cytoplasm] ⇌ NAD(1-) [peroxisome]

Subsystem: Transport, peroxisomal